One subsystem of 34105.52 (emmamglass/PATHGENN), a genome-scale metabolic model of Streptobacillus moniliformis: 7 reactions and 16 genes.
The model file names no subsystems; reactions are grouped by the subsystem or pathway that their identifiers have in BiGG, VMH, KEGG or MetaCyc, so a group may be only a fragment of its pathway.
The model names genes by KEGG entries, such as smf:Smon_0559. These are probably homologs, not this organism's own genes.

1. D-Allose-6-Phosphate Aldose-Ketose-Isomerase, EC 5.3.1.-
   D-Allose 6-phosphate <=> Allulose 6-phosphate  (cytosol)
   Genes: smf:Smon_0559

2. Protein-N(pai)-phosphohistidine:sugar N(pai)-phosphotransferase, EC 2.7.1.69
   D-Fructose + Protein N-pros-phosphohistidine <=> D-fructose-1-phosphate + Protein histidine  (cytosol)
   Genes: smf:Smon_0221 or lsz:JCM16776_0576 or smf:Smon_0110 or hli:HLI_15845 or smf:Smon_1350 or tit:Thit_2024 or bhd:BHYOB78_10980 or fnu:FN1491

3. D-Fructose 1-phosphate D-glyceraldehyde-3-phosphate-lyase, EC 4.1.2.13
   D-fructose-1-phosphate <=> D-Glyceraldehyde + Glycerone-phosphate  (cytosol)
   Genes: smf:Smon_0035

4. Fructose-1-Phosphate Kinase, EC 2.7.1.56
   ATP + D-fructose-1-phosphate <=> ADP + H+ + D-fructose-1,6-bisphosphate  (cytosol)
   Genes: smf:Smon_0109

5. Protein-N(pai)-phosphohistidine:sugar N(pai)-phosphotransferase, EC 2.7.1.69
   beta-D-Mannose + Protein N-pros-phosphohistidine <=> D-mannose-6-phosphate + Protein histidine  (cytosol)
   Genes: smf:Smon_1299 or smf:Smon_1300 or vte:BHY08_06865

6. D-mannose-6-phosphate aldose-ketose-isomerase, EC 5.3.1.8
   D-mannose-6-phosphate <=> 6-O-phosphonato-beta-D-fructofuranose  (cytosol)
   Genes: smf:Smon_1327

7. Protein-N(pai)-phosphohistidine:sugar N(pai)-phosphotransferase, EC 2.7.1.69
   D-Mannitol + Protein N-pros-phosphohistidine <=> 1-O-phosphonato-D-mannitol + Protein histidine  (cytosol)
   Genes: dat:HRM2_08670

Genes: smf:Smon_1327, smf:Smon_0559, smf:Smon_0221, lsz:JCM16776_0576, smf:Smon_0110, hli:HLI_15845, smf:Smon_1350, tit:Thit_2024, bhd:BHYOB78_10980, fnu:FN1491, smf:Smon_1299, smf:Smon_1300, vte:BHY08_06865, dat:HRM2_08670, smf:Smon_0035, smf:Smon_0109

Subsystem: Fructose and mannose metabolism